One subsystem of SRR9220351.asm1 (Gibbons-Lab/2021_microbiome_course_data), a genome-scale metabolic model of an organism or community that the file does not name: 5 reactions and 9 genes.
The model file names no subsystems; reactions are grouped by the subsystem or pathway that their identifiers have in BiGG, VMH, KEGG or MetaCyc, so a group may be only a fragment of its pathway.

1. 2-dehydro-3-deoxy-phosphogluconate aldolase, EC 4.1.3.16, 4.1.3.42
   4 Hydroxy 2 oxoglutarate <-> Glyoxylate + Pyruvate  (cytosol)
   Genes: k141_23_10 or (k141_48_26 and k141_48_33)
   Rhea 18169, 18170; KEGG R00470; MetaNetX MNXR97219

2. Glyoxylate oxidase
   Glyoxylate + H2O + Nicotinamide adenine dinucleotide -> 2 H+ + Nicotinamide adenine dinucleotide - reduced + Oxalate  (cytosol)
   Genes: k141_168_13 or k141_175_20 or k141_198_24
   MetaNetX MNXR100304

3. Glyoxylate dehydrogenase, EC 1.2.3.5
   Glyoxylate + H2O + O2 -> Hydrogen peroxide + H+ + Oxalate  (cytosol)
   Genes: k141_23_6
   Rhea 14837, 14838; KEGG R00466; MetaNetX MNXR100305

4. (3R)-3-Hydroxybutanoyl-CoA hydro-lyase, EC 4.2.1.55
   (R)-3-Hydroxybutyryl-CoA <-> Crotonoyl-CoA + H2O  (cytosol)
   Genes: k141_174_9
   MetaNetX MNXR94890

5. Tartronate semialdehyde reductase (NADP)
   2-Hydroxy-3-oxopropanoate + H+ + Nicotinamide adenine dinucleotide phosphate - reduced -> (R)-Glycerate + Nicotinamide adenine dinucleotide phosphate  (cytosol)
   Genes: k141_105_50

Subsystem: Glyoxylate and dicarboxylate metabolism